blankName (saracardoso/Metabolic_Models): Artificial reactions
Organism: Homo sapiens
9 reactions.

1. MAR09725
   NADP+ [cytosol] + NADPH [nucleus] -> NADP+ [nucleus] + NADPH [cytosol] Closed in the default model.

2. MAR00035
   (1aalpha,2beta,3alpha,11calpha)-1a,2,3,11c-tetrahydro-6,11-dimethylbenzo[6,7]phenanthro[3,4-b]oxirene-2,3-diol [cytosol] + (1R)-hydroxy-(2R)-glutathionyl-1,2-dihydronaphthalene [cytosol] + (1S)-hydroxy-(2S)-glutathionyl-1,2-dihydronaphthalene [cytosol] + 1,2-dihydroxy-3,4-epoxy-1,2,3,4-tetrahydronaphthalene [cytosol] + 1,2-naphthoquinone [cytosol] + 1,4-naphthoquinone [cytosol] + 1-naphthylamine [cytosol] + 1-nitro-5,6-dihydroxy-dihydronaphthalene [cytosol] + 1-nitro-5-glutathionyl-6-hydroxy-5,6-dihydronaphthalene [cytosol] + 1-nitro-5-hydroxy-6-glutathionyl-5,6-dihydronaphthalene [cytosol] + 1-nitro-7-glutathionyl-8-hydroxy-7,8-dihydronaphthalene [cytosol] + 1-nitro-7-hydroxy-8-glutathionyl-7,8-dihydronaphthalene [cytosol] + 2,2-dichloro-1,1-ethanediol [cytosol] + 2,3-dihydro-2-S-glutathionyl-3-hydroxy bromobenzene [cytosol] + 2-bromophenol [cytosol] + 3,4-dihydro-3-hydroxy-4-S-glutathionyl bromobenzene [cytosol] + 3-succinoylpyridine [cytosol] + 4-(methylnitrosamino)-1-(1-oxido-3-pyridinyl)-1-butanone [cytosol] + 4-(methylnitrosamino)-1-(3-pyridyl)-1-butanol glucuronide [cytosol] + 4-(methylnitrosamino)-1-(3-pyridyl-N-oxide)-1-butanol [cytosol] + 4,5-dihydro-4-hydroxy-5-S-glutathionyl-benzo[a]pyrene [cytosol] + 4-bromo-3,5-cyclohexadiene-1,2-dione [cytosol] + 6-[2,3-dihydroxy-1-(hydroxymethyl)propyl]-1,2-dihydro-7-hydroxy-9-methoxy-cyclopenta[c][1]benzopyran-3,4-dione [cytosol] + 7,8-dihydro-7-hydroxy-8-S-glutathionyl-benzo[a]pyrene [cytosol] + 7-hydroxymethyl-12-methylbenz[a]anthracene sulfate [cytosol] + 9-hydroxybenzo[a]pyrene-4,5-oxide [cytosol] + aflatoxin B1-endo-8,9-epoxide [cytosol] + aflatoxin B1-exo-8,9-epoxide-GSH [cytosol] + aflatoxin M1-8,9-epoxide [cytosol] + aflatoxin Q1 [cytosol] + benzo[a]pyrene-7,8-dihydrodiol-9,10-oxide [cytosol] + dichloroacetate [cytosol] + gamma-hydroxy-3-pyridinebutanoate [cytosol] + 2 hydrobromic acid [cytosol] + hydrochloride [cytosol] + nitrogen [cytosol] + NNAL-N-glucuronide [cytosol] + N-nitrosomethanamine [cytosol] + S-(1,2-dichlorovinyl)glutathione [cytosol] + S-(2,2-dichloro-1-hydroxy)ethyl glutathione [cytosol] + S-(2-hydroxyethyl)glutathione [cytosol] + trans-5,6-dihydro-5,6-dihydroxy-7,12-dimethylbenz[a]anthracene [cytosol] + trichloroethanol glucuronide [cytosol] -> xenobiotics [extracellular] Closed in the default model.

3. MAR00036
   (11R)-HPETE [cytosol] + (13E)-11alpha-hydroxy-9,15-dioxoprost-13-enoate [cytosol] + (13E)-tetranor-16-carboxy-LTE4 [peroxisome] + (18R)-hydroxy-(5Z,8Z,11Z,14Z,16E)-eicosapentaenoic acid [cytosol] + 10,11-dihydro-12R-hydroxy-LTC4 [cytosol] + 10,11-dihydro-12R-hydroxy-LTC4 [mitochondria] + 10,11-dihydro-12R-hydroxy-LTC4 [peroxisome] + 10-HETE [cytosol] + 10-HETE [endoplasmic reticulum] + 10-hydroxy-octadec-(12Z)-enoate-9-beta-D-glucuronide [cytosol] + 10-hydroxy-octadec-(12Z)-enoate-9-beta-D-glucuronide [endoplasmic reticulum] + 11,12,15-THETA [cytosol] + 11,12-DHET [cytosol] + 11,12-dihydroxy-(5E,7E,9E,14Z)-eicosatetraenoate [cytosol] + 11,14,15-THETA [cytosol] + 11,15-cyclo-8,12,14-trihydroxy-(5Z,9E)-eicosadienoic acid [cytosol] + 11beta-hydroxyandrost-4-ene-3,17-dione [cytosol] + 11beta-hydroxyandrost-4-ene-3,17-dione [mitochondria] + 11beta-hydroxyandrost-4-ene-3,17-dione [endoplasmic reticulum] + 11-dehydro-thromboxane B2 [cytosol] + 11-HETE [cytosol] + 11-HpODE [cytosol] + 11-trans-LTE4 [cytosol] + 12(R)-HPETE [cytosol] + 12(S)-HHT [cytosol] + 12,20-diHETE [cytosol] + 12,20-diHETE [endoplasmic reticulum] + 12,20-dioxo-LTB4 [cytosol] + 12-epi-LTB4 [cytosol] + 12-hetre [cytosol] + 12-hydroperoxyeicosatetraenoate-glyceryl-ester [cytosol] + 12-hydroxy-13-O-D-glucuronoside-octadec-(9Z)-enoate [cytosol] + 12-hydroxy-13-O-D-glucuronoside-octadec-(9Z)-enoate [endoplasmic reticulum] + 12-hydroxy-arachidonate [endoplasmic reticulum] + 12-O-D-glucuronoside-13-hydroxyoctadec-(9Z)-enoate [cytosol] + 12-O-D-glucuronoside-13-hydroxyoctadec-(9Z)-enoate [endoplasmic reticulum] + 12-oxo-10,11-dihydro-20-COOH-LTB4 [cytosol] + 12-oxo-10,11-dihydro-20-COOH-LTB4 [endoplasmic reticulum] + 12-oxo-c-LTB3 [endoplasmic reticulum] + 12-oxoETE [cytosol] + 13(S)-HODE [cytosol] + 13,14-dihydro-15-keto-PGD2 [cytosol] + 13,14-dihydro-lipoxin A4 [cytosol] + 13-cis-retinoyl-beta-D-glucuronide [endoplasmic reticulum] + 13-HETE [cytosol] + 14,15-DHET [cytosol] + 14,15-EET [endoplasmic reticulum] + 15(S)-HEPE [cytosol] + 15(S)-HETrE [cytosol] + 15-deoxy-delta-12,14-PGD2 [cytosol] + 15-deoxy-delta-12,14-PGJ2 [cytosol] + 15-deoxy-PGD2 [cytosol] + 15-epi-lipoxin A4 [cytosol] + 15-epi-lipoxin A4 [peroxisome] + 15-epi-lipoxin A4 [endoplasmic reticulum] + 15-epi-lipoxin A5 [cytosol] + 15-epi-lipoxin A5 [peroxisome] + 15-epi-lipoxin A5 [endoplasmic reticulum] + 15-epi-lipoxin B4 [cytosol] + 15-epi-lipoxin B4 [peroxisome] + 15-epi-lipoxin B4 [endoplasmic reticulum] + 15-epi-lipoxin B5 [cytosol] + 15-epi-lipoxin B5 [peroxisome] + 15-epi-lipoxin B5 [endoplasmic reticulum] + 15-keto-prostaglandin F2alpha [cytosol] + 15-oxo-prostaglandin E2-glyceryl ester [cytosol] + 16(R)-HETE [cytosol] + 16,18-oxo-18-CoA-dinor-LTE4 [peroxisome] + 17-HETE [cytosol] + 18-COOH-LTB4 [mitochondria] + 18-COOH-LTE4 [peroxisome] + 18-HETE [cytosol] + 18-hydroxy-arachidonate [endoplasmic reticulum] + 19(S)-HETE [cytosol] + 20-hydroxy-5S-HETE [cytosol] + 20-hydroxy-LTB5 [cytosol] + 20-hydroxy-LTB5 [endoplasmic reticulum] + 20-OH-hepoxilin A3 [cytosol] + 20-OH-hepoxilin A3 [endoplasmic reticulum] + 20-trihydroxy-LTB4 [cytosol] + 3(S),10(R)-OH-octadeca-6-trans-4,12-cis-trienoate [mitochondria] + 3(S),10(R)-OH-octadeca-6-trans-4,12-cis-trienoate [peroxisome] + 5(S),6(S)-epoxy-15(R)-HEPE [nucleus] + 5(S)-HEPE [peroxisome] + 5(S)-HpEPE [nucleus] + 5,12,18R-TriHEPE [cytosol] + 5,12,20-TriHETE [cytosol] + 5,12-dihydroxy-(6E)-LTB5 [cytosol] + 5,15-DiHETE [cytosol] + 5,6-DHET [cytosol] + 5,6-EET [endoplasmic reticulum] + 5,6-epoxy-(8Z)-tetradecenoic acid [cytosol] + 5-oxo-12(R)-hydroxy-eicosa-(8E,10E,14Z)-trienoyl-CoA [cytosol] + 5-oxo-12(R)-hydroxy-eicosa-(8E,10E,14Z)-trienoyl-CoA [endoplasmic reticulum] + 5-oxo-12(S)-hydroxy-eicosa-(8E,10E,14Z)-trienoyl-CoA [cytosol] + 5-oxo-12(S)-hydroxy-eicosa-(8E,10E,14Z)-trienoyl-CoA [endoplasmic reticulum] + 6,7-dihydro-12-epi-LTB4 [cytosol] + 6,7-dihydro-12-epi-LTB4 [mitochondria] + 6,7-dihydro-12-epi-LTB4 [peroxisome] + 6,7-dihydro-LTB4 [cytosol] + 6,7-dihydro-LTB4 [mitochondria] + 6,7-dihydro-LTB4 [peroxisome] + 6,7-dihydro-LTB4 [endoplasmic reticulum] + 6-oxo-prostaglandin E1 [cytosol] + 6-oxo-prostaglandin F1alpha [endoplasmic reticulum] + 6-trans-12-epi-LTB4 [cytosol] + 6-trans-12-epi-LTB4 [mitochondria] + 6-trans-12-epi-LTB4 [peroxisome] + 6-trans-LTB4 [cytosol] + 6-trans-LTB4 [mitochondria] + 6-trans-LTB4 [peroxisome] + 7-HETE [cytosol] + 8(S)-HETE [cytosol] + 8,9-DHET [cytosol] + 8,9-EET [endoplasmic reticulum] + 8,9-epoxy-(5Z)-tetradecenoic acid [cytosol] + 8-HETE [cytosol] + 9-HETE [cytosol] + hepoxilin A3-c [cytosol] + hepoxilin A3-c [peroxisome] + leukotriene D5 [cytosol] + lipoxin A4 [nucleus] + lipoxin A4 [peroxisome] + lipoxin A4 [endoplasmic reticulum] + lipoxin B4 [peroxisome] + lipoxin B4 [endoplasmic reticulum] + malonic-dialdehyde [cytosol] + N-acetyl-LTE4 [cytosol] + N-acetyl-LTE4 [nucleus] + omega-carboxy-trinor-LTB4 [mitochondria] + omega-carboxy-trinor-LTB4 [peroxisome] + prostaglandin E2 [endoplasmic reticulum] + prostaglandin E3 [nucleus] + prostaglandin H1 [endoplasmic reticulum] + prostaglandin J2 [endoplasmic reticulum] + prostaglandin-PGB2-glyceryl ester [cytosol] + prostaglandin-PGE2-1-glyceryl ester [cytosol] + prostaglandin-PGE2-3-glyceryl ester [cytosol] + S-(11-hydroxy-9-deoxy-delta12-PGD2)-glutathione [cytosol] + S-(11-OH-9-deoxy-delta9,12-PGD2)-glutathione [cytosol] + S-(PGA1)-glutathione [cytosol] + S-(PGA2)-glutathione [cytosol] + S-(PGJ2)-glutathione [cytosol] + trioxilin A3 [cytosol] + trioxilin A3 [peroxisome] + trioxilin A3 [endoplasmic reticulum] + trioxilin B3 [cytosol] -> arachidonate derivatives [extracellular]

4. MAR00037
   16alpha-hydroxyestrone [cytosol] + 16alpha-hydroxyestrone [endoplasmic reticulum] + 19-hydroxytestosterone [endoplasmic reticulum] + 21-hydroxyallopregnanolone [cytosol] + 27alpha-hydroxy-7-dehydrocholesterol [cytosol] + 2-hydroxy-17beta-estradiol-1-S-glutathione [cytosol] + 2-hydroxy-17beta-estradiol-1-S-glutathione [mitochondria] + 2-hydroxy-17beta-estradiol-1-S-glutathione [peroxisome] + 2-hydroxy-17beta-estradiol-1-S-glutathione [endoplasmic reticulum] + 2-hydroxy-17beta-estradiol-4-S-glutathione [cytosol] + 2-hydroxy-17beta-estradiol-4-S-glutathione [mitochondria] + 2-hydroxy-17beta-estradiol-4-S-glutathione [peroxisome] + 2-hydroxy-17beta-estradiol-4-S-glutathione [endoplasmic reticulum] + 2-hydroxy-3-methoxy-17beta-estradiol [cytosol] + 2-hydroxy-3-methoxyestrone [cytosol] + 2-hydroxyestradiol-17beta [lysosome] + 2-hydroxyestradiol-17beta [endoplasmic reticulum] + 2-hydroxyestrone-1-S-glutathione [cytosol] + 2-hydroxyestrone-1-S-glutathione [mitochondria] + 2-hydroxyestrone-1-S-glutathione [peroxisome] + 2-hydroxyestrone-1-S-glutathione [endoplasmic reticulum] + 2-hydroxyestrone-4-S-glutathione [cytosol] + 2-hydroxyestrone-4-S-glutathione [mitochondria] + 2-hydroxyestrone-4-S-glutathione [peroxisome] + 2-hydroxyestrone-4-S-glutathione [endoplasmic reticulum] + 2-methoxyestradiol-17beta [cytosol] + 2-methoxyestrone [cytosol] + 2-methoxyestrone [endoplasmic reticulum] + 3alpha,7alpha,12alpha,25-tetrahydroxy-5beta-cholestane-24-one [endoplasmic reticulum] + 3alpha-hydroxy-5alpha-pregnan-20-one [cytosol] + 3-monoiodo-L-thyronine [endoplasmic reticulum] + 3-O-methyldopa [cytosol] + 4-(2-amino-3-hydroxyphenyl)-4-oxobutanoic acid-O-glucoside [cytosol] + 4-(methylnitrosamino)-1-(1-oxido-3-pyridinyl)-1-butanone [cytosol] + 4,6,7-trihydroxy-1,2,3,4-tetrahydroisoquinoline [cytosol] + 4,6-dihydroxyquinoline [cytosol] + 4,8-dihydroxyquinoline [cytosol] + 4-hydroxy-17beta-estradiol-2-S-glutathione [cytosol] + 4-hydroxy-17beta-estradiol-2-S-glutathione [mitochondria] + 4-hydroxy-17beta-estradiol-2-S-glutathione [peroxisome] + 4-hydroxy-17beta-estradiol-2-S-glutathione [endoplasmic reticulum] + 4-hydroxy-2-nonenal [cytosol] + 4-hydroxyestrone-2-S-glutathione [cytosol] + 4-hydroxyestrone-2-S-glutathione [mitochondria] + 4-hydroxyestrone-2-S-glutathione [peroxisome] + 4-hydroxyestrone-2-S-glutathione [endoplasmic reticulum] + 4-methoxy-17beta-estradiol [cytosol] + 4-methoxyestrone [cytosol] + estrone-2,3-semiquinone [endoplasmic reticulum] + estrone-3,4-semiquinone [endoplasmic reticulum] + methaneselenol [cytosol] -> steroids [extracellular]

5. Protein pool for biomass reaction (MAR10062)
   0.0721 glycyl-tRNA(gly) + 0.0801 L-alanyl-tRNA(ala) + 0.0512 L-arginyl-tRNA(arg) + 0.0375 L-asparaginyl-tRNA(asn) + 0.0556 L-aspartyl-tRNA(asp) + 0.0183 L-cysteinyl-tRNA(cys) + 0.0428 L-glutaminyl-tRNA(gln) + 0.0783 L-glutamyl-tRNA(glu) + 0.0228 L-histidyl-tRNA(his) + 0.0442 L-isoleucyl-tRNA(ile) + 0.0911 L-leucyl-tRNA(leu) + 0.0719 L-lysyl-tRNA(lys) + 0.0222 L-methionyl-tRNA(met) + 0.0368 L-phenylalanyl-tRNA(phe) + 0.051 L-prolyl-tRNA(pro) + 0.0661 L-seryl-tRNA(ser) + 0.0535 L-threonyl-tRNA(thr) + 0.0098 L-tryptophanyl-tRNA(trp) + 0.0281 L-tyrosyl-tRNA(tyr) + 0.0667 L-valyl-tRNA(val) -> 0.0801 tRNA(ala) + 0.0512 tRNA(arg) + 0.0375 tRNA(asn) + 0.0556 tRNA(asp) + 0.0183 tRNA(cys) + 0.0428 tRNA(gln) + 0.0783 tRNA(glu) + 0.0721 tRNA(gly) + 0.0228 tRNA(his) + 0.0442 tRNA(ile) + 0.0911 tRNA(leu) + 0.0719 tRNA(lys) + 0.0222 tRNA(met) + 0.0368 tRNA(phe) + 0.051 tRNA(pro) + 0.0661 tRNA(ser) + 0.0535 tRNA(thr) + 0.0098 tRNA(trp) + 0.0281 tRNA(tyr) + 0.0667 tRNA(val) + protein pool biomass  (cytosol)

6. Generic human cell biomass reaction (MAR13082)
   45 ATP [cytosol] + 0.0267 DNA [nucleus] + 45 H2O [cytosol] + 0.1124 RNA [cytosol] + 0.4062 glycogen [cytosol] + 0.0012 cofactor pool biomass [cytosol] + 5.3375 protein pool biomass [cytosol] + 0.2212 lipid pool biomass [cytosol] + 0.4835 metabolite pool biomass [cytosol] -> 45 H+ [cytosol] + 45 Pi [cytosol] + biomass [cytosol]

7. Lipid pool for biomass reaction (MAR10063)
   0.1155 cholesterol + 0.0115 cholesterol-ester pool + 0.0205 CL pool + 0.5029 PC-LD pool + 0.1905 PE-LD pool + 0.0692 PI pool + 0.019 PS-LD pool + 0.0613 SM pool + 0.0096 PG-CL pool -> lipid pool biomass  (cytosol)

8. Small metabolite pool for biomass reaction (MAR10064)
   0.0043 (S)-dihydroorotate + 0.0014 2,3-bisphospho-D-glycerate + 0.0022 3-phospho-D-glycerate + 0.0025 3-phosphoserine + 0.0002 acetyl-CoA + 0.0033 ADP + 0.0046 AKG + 0.0404 alanine + 0.0002 AMP + 0.0015 arginine + 0.0012 asparagine + 0.0865 aspartate + 0.0271 ATP + 0.0034 citrate + 0.0234 CoA + 0.0052 CTP + 0.0005 cysteine + 0.0001 dAMP + 0.0002 dCMP + 0.0094 DHAP + 0.0088 fructose-1,6-bisphosphate + 0.0006 fructose-6-phosphate + 0.0028 fumarate + 0.0008 GAP + 0.0002 GDP + 0.0039 glucose-6-phosphate + 0.3694 glutamate + 0.0998 glutamine + 0.0215 glycine + 0.0001 GMP + 0.0179 GSH + 0.0001 GSSG + 0.0039 GTP + 0.0024 histidine + 0.0002 isocitrate + 0.0102 isoleucine + 0.0102 leucine + 0.0029 lysine + 0.0081 malate + 0.0037 methionine + 0.0029 NAD+ + 0.0004 NADH + 0.0002 NADP+ + 0.0004 NADPH + 0.0049 phenylalanine + 0.0102 phenylpyruvate + 0.0071 proline + 0.034 pyruvate + 0.0002 ribose-5-phosphate + 0.0282 serine + 0.0388 threonine + 0.001 tryptophan + 0.0054 tyrosine + 0.0008 UDP + 0.0088 UDP-glucose + 0.0006 UDP-glucuronate + 0.052 UDP-N-acetylglucosamine + 0.0102 UTP + 0.0088 valine -> metabolite pool biomass  (cytosol)

9. Cofactors and vitamins pool for biomass reaction (MAR10065)
   0.0345 11-cis-retinol [cytosol] + 0.0172 18-hydroxy-all-trans-retinoate [cytosol] + 0.0172 18-hydroxy-all-trans-retinoate [endoplasmic reticulum] + 0.0172 24-oxo-1alpha,23,25-trihydroxyvitamin D3 [cytosol] + 0.0172 24-oxo-1alpha,23,25-trihydroxyvitamin D3 [mitochondria] + 0.0172 25-hydroxyvitamin D3-26,23-lactone [cytosol] + 0.0172 25-hydroxyvitamin D3-26,23-lactone [mitochondria] + 0.0345 3-carboxy-alpha-chromanol [cytosol] + 0.0172 4-hydroxyvitamin A1 [cytosol] + 0.0172 4-hydroxyvitamin A1 [endoplasmic reticulum] + 0.0172 4-OH-13-cis-retinal [cytosol] + 0.0172 4-OH-13-cis-retinal [endoplasmic reticulum] + 0.0172 4-OH-retinal [cytosol] + 0.0172 4-OH-retinal [endoplasmic reticulum] + 0.0345 4-oxo-13-cis-retinoate [endoplasmic reticulum] + 0.0172 4-oxo-9-cis-retinal [cytosol] + 0.0172 4-oxo-9-cis-retinal [endoplasmic reticulum] + 0.0172 4-oxo-9-cis-retinoyl-beta-glucuronide [cytosol] + 0.0172 4-oxo-9-cis-retinoyl-beta-glucuronide [endoplasmic reticulum] + 0.0172 4-oxo-all-trans-retinoate [cytosol] + 0.0172 4-oxo-all-trans-retinoate [endoplasmic reticulum] + 0.0345 4-oxoretinol [cytosol] + 0.0345 5,8-epoxy-13-cis-retinoate [cytosol] + 0.0345 9-cis-retinol [cytosol] + 0.0345 biotin [cytosol] + 0.0345 cobamide-coenzyme [mitochondria] + 0.0345 FADH2 [cytosol] + 0.0345 gamma-CEHC-glucuronide [cytosol] + 0.0345 heme [mitochondria] + 0.0345 L-carnitine [cytosol] + 0.0345 lipoic acid [cytosol] + 0.0345 N-retinylidene-N-retinylethanolamine [cytosol] + 0.0345 pyridoxal-phosphate [cytosol] + 0.0345 riboflavin [cytosol] + 0.0345 tetrahydrobiopterin [cytosol] + 0.0345 THF [cytosol] + 0.0345 thiamin-PP [cytosol] + 0.0345 ubiquinol [mitochondria] -> cofactor pool biomass [cytosol]